Glycine and Serine Metabolism in Pseudomonas putida KT2440
Subsystem of lb-wt_transition_phaseContext_Model (extrevaro/e-merlin), a genome-scale metabolic model of Pseudomonas putida KT2440. It holds 5 reactions and 11 genes.
The model file names no subsystems; reactions are grouped by the subsystem or pathway that their identifiers have in BiGG, VMH, KEGG or MetaCyc, so a group may be only a fragment of its pathway.

1. Glycine hydroxymethyltransferase, reversible (GHMT2r), EC 2.1.2.1
   5,6,7,8-Tetrahydrofolate + L-Serine → Glycine + H2O + 5,10-Methylenetetrahydrofolate  (cytosol)
   Genes: PP_0322 or PP_0671

2. L-serine dehydrogenase (LSERDHr), EC 1.1.1.276
   Nicotinamide adenine dinucleotide phosphate + L-Serine ⇌ 2-Aminomalonate semialdehyde + H+ + Nicotinamide adenine dinucleotide phosphate - reduced  (cytosol)
   Genes: PP_4862

3. Sarcosine oxidase (SARCOX), EC 1.5.3.1
   H2O + O2 + Sarcosine C3H7NO2 → Formaldehyde + Glycine + Hydrogen peroxide  (cytosol)
   Genes: PP_0323 and PP_0324 and PP_0325 and PP_0326

4. L-serine deaminase (SERD_L), EC 4.3.1.15, 4.3.1.17, 4.3.1.19
   L-Serine → Ammonium + Pyruvate  (cytosol)
   Genes: PP_0297 or PP_0987 or PP_3144

5. S-2-hydroxyglutarate oxidase (SHGO)
   O2 + (S)-2-Hydroxyglutarate → 2-Oxoglutarate + Hydrogen peroxide  (cytosol)
   Genes: PP_2910

Genes: PP_0322, PP_0671, PP_4862, PP_0323, PP_0324, PP_0325, PP_0326, PP_0297, PP_0987, PP_3144, PP_2910